Metabolic pathways - Agaricus bisporus var. burnettii JB137-S8 (part 4 of 10)
KEGG pathway abp01100
Organism: Agaricus bisporus var. burnettii JB137-S8 (Eukaryotes > Fungi > Basidiomycetes > Agaricomycetes)
Genes are placed on KEGG's reference pathway by orthology. The organism may not use every step.

[Tetrahydrofolate biosynthesis, GTP => THF (module M00126, partly present)]
3. 2,5-Diaminopyrimidine nucleoside triphosphate <=> 2,5-Diamino-6-(5'-triphosphoryl-3',4'-trihydroxy-2'-oxopentyl)-amino-4-oxopyrimidine (R05048, EC 3.5.4.16). Catalysed by GTP cyclohydrolase IA: AGABI1DRAFT_38749.
4. 2,5-Diamino-6-(5'-triphosphoryl-3',4'-trihydroxy-2'-oxopentyl)-amino-4-oxopyrimidine <=> 7,8-Dihydroneopterin 3'-triphosphate. 7,8-Dihydroneopterin 3'-triphosphate + H2O <=> 2,5-Diamino-6-(5'-triphosphoryl-3',4'-trihydroxy-2'-oxopentyl)-amino-4-oxopyrimidine (R04639, EC 3.5.4.16). Catalysed by GTP cyclohydrolase IA: AGABI1DRAFT_38749.
5. 7,8-Dihydroneopterin 3'-triphosphate <=> Dihydroneopterin phosphate. Reaction R04638. No gene is listed for this step.
6. Dihydroneopterin phosphate <=> 7,8-Dihydroneopterin. Reaction R04621. No gene is listed for this step.
- Alternative to steps 5-6: 7,8-Dihydroneopterin 3'-triphosphate <=> 7,8-Dihydroneopterin. 7,8-Dihydroneopterin 3'-triphosphate + 3 H2O <=> 7,8-Dihydroneopterin + 3 Orthophosphate (R04620, EC 3.1.3.1). Catalysed by alkaline phosphatase D: AGABI1DRAFT_125395 (AGABI1DRAFT125395), AGABI1DRAFT_39876 (AGABI1DRAFT39876), AGABI1DRAFT_43799 (AGABI1DRAFT43799).
7. 7,8-Dihydroneopterin <=> 6-(Hydroxymethyl)-7,8-dihydropterin. 7,8-Dihydroneopterin <=> Glycolaldehyde + 6-(Hydroxymethyl)-7,8-dihydropterin (R03504, EC 4.1.2.25). Catalysed by dihydroneopterin aldolase / 2-amino-4-hydroxy-6-hydroxymethyldihydropteridine diphosphokinase / dihydropteroate synthase: AGABI1DRAFT_115300 (AGABI1DRAFT115300).
8. 6-(Hydroxymethyl)-7,8-dihydropterin <=> 6-Hydroxymethyl-7,8-dihydropterin diphosphate. ATP + 6-(Hydroxymethyl)-7,8-dihydropterin <=> AMP + 6-Hydroxymethyl-7,8-dihydropterin diphosphate (R03503, EC 2.7.6.3). Catalysed by dihydroneopterin aldolase / 2-amino-4-hydroxy-6-hydroxymethyldihydropteridine diphosphokinase / dihydropteroate synthase: AGABI1DRAFT_115300.
9. From the product of step 7: 6-(Hydroxymethyl)-7,8-dihydropterin <=> Dihydropteroate. 6-(Hydroxymethyl)-7,8-dihydropterin + 4-Aminobenzoate <=> Dihydropteroate + H2O (R03066, EC 2.5.1.15). Catalysed by dihydroneopterin aldolase / 2-amino-4-hydroxy-6-hydroxymethyldihydropteridine diphosphokinase / dihydropteroate synthase: AGABI1DRAFT_115300.
10. From the product of step 8: 6-Hydroxymethyl-7,8-dihydropterin diphosphate <=> Dihydropteroate. 6-Hydroxymethyl-7,8-dihydropterin diphosphate + 4-Aminobenzoate <=> Diphosphate + Dihydropteroate (R03067, EC 2.5.1.15). Catalysed by dihydroneopterin aldolase / 2-amino-4-hydroxy-6-hydroxymethyldihydropteridine diphosphokinase / dihydropteroate synthase: AGABI1DRAFT_115300.
11. Dihydropteroate <=> Dihydrofolate. ATP + Dihydropteroate + L-Glutamate <=> ADP + Orthophosphate + Dihydrofolate (R02237, EC 6.3.2.12, 6.3.2.17). Catalysed by folylpolyglutamate synthase: AGABI1DRAFT_99775 (AGABI1DRAFT99775); dihydrofolate synthase: AGABI1DRAFT_109678 (AGABI1DRAFT109678).
12. Dihydrofolate <=> Tetrahydrofolate. Reaction R00936 or R00939. No gene is listed for this step.

[Lysine degradation, lysine => saccharopine => acetoacetyl-CoA (module M00032, partly present)]
1. L-Lysine <=> N6-(L-1,3-Dicarboxypropyl)-L-lysine. N6-(L-1,3-Dicarboxypropyl)-L-lysine + NADP+ + H2O <=> L-Lysine + 2-Oxoglutarate + NADPH + H+ (R00716, EC 1.5.1.8). Catalysed by alpha-aminoadipic semialdehyde synthase: AGABI1DRAFT_77562 (AGABI1DRAFT77562).
2. N6-(L-1,3-Dicarboxypropyl)-L-lysine <=> L-2-Aminoadipate 6-semialdehyde. N6-(L-1,3-Dicarboxypropyl)-L-lysine + NAD+ + H2O <=> L-Glutamate + L-2-Aminoadipate 6-semialdehyde + NADH + H+ (R02313, EC 1.5.1.9). Catalysed by alpha-aminoadipic semialdehyde synthase: AGABI1DRAFT_77562.
3. L-2-Aminoadipate 6-semialdehyde <=> L-2-Aminoadipate. L-2-Aminoadipate 6-semialdehyde + NAD+ + H2O <=> L-2-Aminoadipate + NADH + H+ (R03102, EC 1.2.1.31). Catalysed by aldehyde dehydrogenase family 7 member A1: AGABI1DRAFT_114711 (AGABI1DRAFT114711). Alternatively: L-2-Aminoadipate 6-semialdehyde + NADP+ + H2O <=> L-2-Aminoadipate + NADPH + H+ (R03103, EC 1.2.1.31). Catalysed by aldehyde dehydrogenase family 7 member A1: AGABI1DRAFT_114711.
4. L-2-Aminoadipate <=> 2-Oxoadipate. Reaction R01939 (AGABI1DRAFT_113513), as in step 5 of module M00030.
5. 2-Oxoadipate + Enzyme N6-(lipoyl)lysine => [Dihydrolipoyllysine-residue succinyltransferase] S-glutaryldihydrolipoyllysine. 2-Oxoadipate + Enzyme N6-(lipoyl)lysine <=> [Dihydrolipoyllysine-residue succinyltransferase] S-glutaryldihydrolipoyllysine + CO2 (R01940, EC 1.2.4.-). Catalysed by 2-oxoadipate dehydrogenase E1 component: AGABI1DRAFT_123391 (AGABI1DRAFT123391). Alternatively: 2-Oxoadipate + Thiamin diphosphate <=> 4-Carboxy-1-hydroxybutyryl-ThPP + CO2 (R13166, EC 1.2.4.-). Catalysed by 2-oxoadipate dehydrogenase E1 component: AGABI1DRAFT_123391. Then: 4-Carboxy-1-hydroxybutyryl-ThPP + Enzyme N6-(lipoyl)lysine <=> [Dihydrolipoyllysine-residue succinyltransferase] S-glutaryldihydrolipoyllysine + Thiamin diphosphate (R13167, EC 1.2.4.-). Catalysed by 2-oxoadipate dehydrogenase E1 component: AGABI1DRAFT_123391.
6. [Dihydrolipoyllysine-residue succinyltransferase] S-glutaryldihydrolipoyllysine => Glutaryl-CoA. Glutaryl-CoA + Enzyme N6-(dihydrolipoyl)lysine <=> CoA + [Dihydrolipoyllysine-residue succinyltransferase] S-glutaryldihydrolipoyllysine (R02571, EC 2.3.1.61). Catalysed by 2-oxoglutarate dehydrogenase E2 component (dihydrolipoamide succinyltransferase): AGABI1DRAFT_115283.
- Alternative to steps 5-6: 2-Oxoadipate <=> Glutaryl-CoA. 2-Oxoadipate + CoA + NAD+ <=> Glutaryl-CoA + CO2 + NADH + H+ (R01933, EC 1.2.1.-). Catalysed by dihydrolipoyl dehydrogenase: AGABI1DRAFT_113912; 2-oxoglutarate dehydrogenase E2 component (dihydrolipoamide succinyltransferase): AGABI1DRAFT_115283; 2-oxoadipate dehydrogenase E1 component: AGABI1DRAFT_123391.
7. New starting compound: Enzyme N6-(dihydrolipoyl)lysine <=> Enzyme N6-(lipoyl)lysine. Reaction R07618 (AGABI1DRAFT_113912), as in step 6 of module M00009.
8. From the product of step 6: Glutaryl-CoA <=> Crotonoyl-CoA. Glutaryl-CoA + Electron-transferring flavoprotein <=> Crotonoyl-CoA + Reduced electron-transferring flavoprotein + CO2 (R02488, EC 1.3.8.6). Catalysed by glutaryl-CoA dehydrogenase: AGABI1DRAFT_56516 (AGABI1DRAFT56516).
9. Crotonoyl-CoA <=> (S)-3-Hydroxybutanoyl-CoA. Reaction R03026 (AGABI1DRAFT_112523), as in step 26 of module M00087.
10. (S)-3-Hydroxybutanoyl-CoA <=> Acetoacetyl-CoA. Reaction R01975. No gene is listed for this step.

[GPI-anchor biosynthesis, core oligosaccharide (module M00065, partly present)]
1. 1-Phosphatidyl-D-myo-inositol <=> (GlcNAc)1 (Ino-P)1. UDP-N-acetyl-D-glucosamine + 1-Phosphatidyl-D-myo-inositol <=> UDP + G00143 (R05916, EC 2.4.1.198). Catalysed by phosphatidylinositol N-acetylglucosaminyltransferase subunit A: AGABI1DRAFT_78057 (AGABI1DRAFT78057); phosphatidylinositol N-acetylglucosaminyltransferase subunit H: AGABI1DRAFT_33856 (AGABI1DRAFT33856); phosphatidylinositol N-acetylglucosaminyltransferase subunit C: AGABI1DRAFT_110469 (AGABI1DRAFT110469); phosphatidylinositol N-acetylglucosaminyltransferase subunit Q: AGABI1DRAFT_132963 (AGABI1DRAFT132963); phosphatidylinositol N-acetylglucosaminyltransferase subunit P: AGABI1DRAFT_78184 (AGABI1DRAFT78184).
2. (GlcNAc)1 (Ino-P)1 <=> (GlcN)1 (Ino-P)1. G00143 + H2O <=> G00144 + Acetate (R05917, EC 3.5.1.89). Catalysed by N-acetylglucosaminylphosphatidylinositol deacetylase: AGABI1DRAFT_118528 (AGABI1DRAFT118528).
3. (GlcN)1 (Ino-P)1 <=> (GlcN)1 (Ino(acyl)-P)1. G00144 + Palmitoyl-CoA <=> G00145 + CoA (R05918, EC 2.3.-.-). Catalysed by glucosaminylphosphatidylinositol acyltransferase: AGABI1DRAFT_75828 (AGABI1DRAFT75828).
4. (GlcN)1 (Ino(acyl)-P)1 <=> (GlcN)1 (Ino(acyl)-P)1 (Man)1. Dolichyl phosphate D-mannose + G00145 <=> Dolichyl phosphate + G00146 (R05919, EC 2.4.1.-). Catalysed by GPI mannosyltransferase 1 subunit M: AGABI1DRAFT_118057 (AGABI1DRAFT118057); GPI mannosyltransferase 1 subunit X: AGABI1DRAFT_130996 (AGABI1DRAFT130996).
5. (GlcN)1 (Ino(acyl)-P)1 (Man)1 <=> (GlcN)1 (Ino(acyl)-P)1 (Man)2. G00146 + Dolichyl phosphate D-mannose <=> G13128 + Dolichyl phosphate (R12350, EC 2.4.1.-). Catalysed by GPI mannosyltransferase 2: AGABI1DRAFT_71435 (AGABI1DRAFT71435).
6. (GlcN)1 (Ino(acyl)-P)1 (Man)2 <=> (GlcN)1 (Ino(acyl)-P)1 (Man)2 (EtN)1 (P)1. G13128 + Phosphatidylethanolamine <=> G00148 + 1,2-Diacyl-sn-glycerol (R12351, EC 2.7.-.-). Catalysed by GPI ethanolamine phosphate transferase 1: AGABI1DRAFT_127451 (AGABI1DRAFT127451).
7. (GlcN)1 (Ino(acyl)-P)1 (Man)2 (EtN)1 (P)1 <=> (GlcN)1 (Ino(acyl)-P)1 (Man)3 (EtN)1 (P)1. Dolichyl phosphate D-mannose + G00148 <=> Dolichyl phosphate + G00149 (R05922, EC 2.4.1.-). Catalysed by GPI mannosyltransferase 3: AGABI1DRAFT_33905 (AGABI1DRAFT33905).
8. (GlcN)1 (Ino(acyl)-P)1 (Man)3 (EtN)1 (P)1 <=> (GlcN)1 (Ino(acyl)-P)1 (Man)3 (EtN)2 (P)2. Phosphatidylethanolamine + G00149 <=> 1,2-Diacyl-sn-glycerol + G13044 (R08107, EC 2.7.-.-). Catalysed by GPI ethanolamine phosphate transferase 2/3 subunit F: AGABI1DRAFT_107508 (AGABI1DRAFT107508); GPI ethanolamine phosphate transferase 3 subunit O: AGABI1DRAFT_131414 (AGABI1DRAFT131414).
9. (GlcN)1 (Ino(acyl)-P)1 (Man)3 (EtN)2 (P)2 <=> (GlcN)1 (Ino(acyl)-P)1 (Man)3 (EtN)3 (P)3. Phosphatidylethanolamine + G13044 <=> 1,2-Diacyl-sn-glycerol + G13152 (R12702, EC 2.7.-.-). Catalysed by GPI ethanolamine phosphate transferase 2/3 subunit F: AGABI1DRAFT_107508.

[Histidine biosynthesis, PRPP => histidine (module M00026, partly present)]
1. 5-Phospho-alpha-D-ribose 1-diphosphate <=> 1-(5-Phospho-D-ribosyl)-ATP. 1-(5-Phospho-D-ribosyl)-ATP + Diphosphate <=> ATP + 5-Phospho-alpha-D-ribose 1-diphosphate (R01071, EC 2.4.2.17). Catalysed by ATP phosphoribosyltransferase: AGABI1DRAFT_113831 (AGABI1DRAFT113831).
2. 1-(5-Phospho-D-ribosyl)-ATP <=> Phosphoribosyl-AMP. 1-(5-Phospho-D-ribosyl)-ATP + H2O <=> Phosphoribosyl-AMP + Diphosphate (R04035, EC 3.6.1.31). Catalysed by phosphoribosyl-ATP pyrophosphohydrolase / phosphoribosyl-AMP cyclohydrolase / histidinol dehydrogenase: AGABI1DRAFT_72979 (AGABI1DRAFT72979).
3. Phosphoribosyl-AMP <=> 5-(5-Phospho-D-ribosylaminoformimino)-1-(5-phosphoribosyl)-imidazole-4-carboxamide. Phosphoribosyl-AMP + H2O <=> 5-(5-Phospho-D-ribosylaminoformimino)-1-(5-phosphoribosyl)-imidazole-4-carboxamide (R04037, EC 3.5.4.19). Catalysed by phosphoribosyl-ATP pyrophosphohydrolase / phosphoribosyl-AMP cyclohydrolase / histidinol dehydrogenase: AGABI1DRAFT_72979.
4. 5-(5-Phospho-D-ribosylaminoformimino)-1-(5-phosphoribosyl)-imidazole-4-carboxamide <=> N-(5'-Phospho-D-1'-ribulosylformimino)-5-amino-1-(5''-phospho-D-ribosyl)-4-imidazolecarboxamide (R04640, EC 5.3.1.16). Catalysed by phosphoribosylformimino-5-aminoimidazole carboxamide ribotide isomerase: AGABI1DRAFT_120316 (AGABI1DRAFT120316).
5. N-(5'-Phospho-D-1'-ribulosylformimino)-5-amino-1-(5''-phospho-D-ribosyl)-4-imidazolecarboxamide <=> D-erythro-1-(Imidazol-4-yl)glycerol 3-phosphate. N-(5'-Phospho-D-1'-ribulosylformimino)-5-amino-1-(5''-phospho-D-ribosyl)-4-imidazolecarboxamide + L-Glutamine <=> D-erythro-1-(Imidazol-4-yl)glycerol 3-phosphate + 1-(5'-Phosphoribosyl)-5-amino-4-imidazolecarboxamide + L-Glutamate (R04558, EC 4.3.2.10). Catalysed by imidazole glycerol-phosphate synthase: AGABI1DRAFT_66258 (AGABI1DRAFT66258).
6. D-erythro-1-(Imidazol-4-yl)glycerol 3-phosphate <=> 3-(Imidazol-4-yl)-2-oxopropyl phosphate. Reaction R03457. No gene is listed for this step.
7. 3-(Imidazol-4-yl)-2-oxopropyl phosphate <=> L-Histidinol phosphate. L-Histidinol phosphate + 2-Oxoglutarate <=> 3-(Imidazol-4-yl)-2-oxopropyl phosphate + L-Glutamate (R03243, EC 2.6.1.9). Catalysed by histidinol-phosphate aminotransferase: AGABI1DRAFT_79630.
8. L-Histidinol phosphate <=> L-Histidinol. Reaction R03013. No gene is listed for this step.
9. L-Histidinol <=> L-Histidinal. L-Histidinol + NAD+ <=> L-Histidinal + NADH + H+ (R03012, EC 1.1.1.23). Catalysed by phosphoribosyl-ATP pyrophosphohydrolase / phosphoribosyl-AMP cyclohydrolase / histidinol dehydrogenase: AGABI1DRAFT_72979.
10. L-Histidinal <=> L-Histidine. L-Histidinal + H2O + NAD+ <=> L-Histidine + NADH + H+ (R01163, EC 1.1.1.23). Catalysed by phosphoribosyl-ATP pyrophosphohydrolase / phosphoribosyl-AMP cyclohydrolase / histidinol dehydrogenase: AGABI1DRAFT_72979.

[Methionine salvage pathway (module M00034, partly present)]
1. L-Methionine <=> S-Adenosyl-L-methionine. Reaction R00177 (AGABI1DRAFT_111048, AGABI1DRAFT_61940), as in step 1 of module M00035.
2. S-Adenosyl-L-methionine <=> S-Adenosylmethioninamine. S-Adenosyl-L-methionine + H+ <=> S-Adenosylmethioninamine + CO2 (R00178, EC 4.1.1.50). Catalysed by S-adenosylmethionine decarboxylase: AGABI1DRAFT_105782 (AGABI1DRAFT105782).
3. S-Adenosylmethioninamine <=> 5'-Methylthioadenosine. S-Adenosylmethioninamine + Putrescine <=> 5'-Methylthioadenosine + Spermidine (R01920, EC 2.5.1.16). Catalysed by spermidine synthase / saccharopine dehydrogenase (NADP+, L-glutamate-forming): AGABI1DRAFT_64147.
4. 5'-Methylthioadenosine <=> 5-Methylthio-D-ribose. Reaction R01401. No gene is listed for this step.
5. 5-Methylthio-D-ribose <=> S-Methyl-5-thio-D-ribose 1-phosphate. Reaction R04143. No gene is listed for this step.
- Alternative to steps 4-5: 5'-Methylthioadenosine <=> S-Methyl-5-thio-D-ribose 1-phosphate. 5'-Methylthioadenosine + Orthophosphate <=> Adenine + S-Methyl-5-thio-D-ribose 1-phosphate (R01402, EC 2.4.2.28). Catalysed by 5'-methylthioadenosine phosphorylase: AGABI1DRAFT_116563 (AGABI1DRAFT116563).
6. S-Methyl-5-thio-D-ribose 1-phosphate <=> S-Methyl-5-thio-D-ribulose 1-phosphate (R04420, EC 5.3.1.23). Catalysed by methylthioribose-1-phosphate isomerase: AGABI1DRAFT_71165 (AGABI1DRAFT71165).
7. S-Methyl-5-thio-D-ribulose 1-phosphate <=> 2,3-Diketo-5-methylthiopentyl-1-phosphate. S-Methyl-5-thio-D-ribulose 1-phosphate <=> 2,3-Diketo-5-methylthiopentyl-1-phosphate + H2O (R07392, EC 4.2.1.109). Catalysed by methylthioribulose-1-phosphate dehydratase: AGABI1DRAFT_114084 (AGABI1DRAFT114084).
8. 2,3-Diketo-5-methylthiopentyl-1-phosphate <=> 2-Hydroxy-3-keto-5-methylthiopentenyl-1-phosphate. Reaction R07393. No gene is listed for this step.
9. 2-Hydroxy-3-keto-5-methylthiopentenyl-1-phosphate <=> 1,2-Dihydroxy-5-(methylthio)pent-1-en-3-one. Reaction R07394. No gene is listed for this step.
10. 1,2-Dihydroxy-5-(methylthio)pent-1-en-3-one <=> 4-Methylthio-2-oxobutanoic acid. 1,2-Dihydroxy-5-(methylthio)pent-1-en-3-one + Oxygen <=> 4-Methylthio-2-oxobutanoic acid + Formate (R07364, EC 1.13.11.54). Catalysed by 1,2-dihydroxy-3-keto-5-methylthiopentene dioxygenase: AGABI1DRAFT_116763 (AGABI1DRAFT116763).
11. 4-Methylthio-2-oxobutanoic acid => L-Methionine. Reaction R07396 or R12507. No gene is listed for this step.

[Methionine biosynthesis, aspartate => homoserine => methionine (module M00017, partly present)]
1. L-Aspartate <=> 4-Phospho-L-aspartate. ATP + L-Aspartate <=> ADP + 4-Phospho-L-aspartate (R00480, EC 2.7.2.4). Catalysed by aspartate kinase: AGABI1DRAFT_63198 (AGABI1DRAFT63198).
2. 4-Phospho-L-aspartate <=> L-Aspartate 4-semialdehyde. L-Aspartate 4-semialdehyde + Orthophosphate + NADP+ <=> 4-Phospho-L-aspartate + NADPH + H+ (R02291, EC 1.2.1.11). Catalysed by aspartate-semialdehyde dehydrogenase: AGABI1DRAFT_84332 (AGABI1DRAFT84332).
3. L-Aspartate 4-semialdehyde <=> L-Homoserine. L-Homoserine + NAD+ <=> L-Aspartate 4-semialdehyde + NADH + H+ (R01773, EC 1.1.1.3). Catalysed by homoserine dehydrogenase: AGABI1DRAFT_115285 (AGABI1DRAFT115285). Alternatively: L-Homoserine + NADP+ <=> L-Aspartate 4-semialdehyde + NADPH + H+ (R01775, EC 1.1.1.3). Catalysed by homoserine dehydrogenase: AGABI1DRAFT_115285.
4. L-Homoserine <=> O-Succinyl-L-homoserine. Succinyl-CoA + L-Homoserine <=> CoA + O-Succinyl-L-homoserine (R01777, EC 2.3.1.46). Catalysed by homoserine O-acetyltransferase/O-succinyltransferase: AGABI1DRAFT_123024 (AGABI1DRAFT123024).
5. O-Succinyl-L-homoserine <=> L-Cystathionine. O-Succinyl-L-homoserine + L-Cysteine <=> L-Cystathionine + Succinate (R03260, EC 2.5.1.48). Catalysed by cystathionine gamma-synthase: AGABI1DRAFT_115558 (AGABI1DRAFT115558), AGABI1DRAFT_121903 (AGABI1DRAFT121903), AGABI1DRAFT_73517 (AGABI1DRAFT73517).
6. From the product of step 3: L-Homoserine <=> O-Phospho-L-homoserine. Reaction R01771. No gene is listed for this step.
7. O-Phospho-L-homoserine <=> L-Cystathionine. Reaction R13363. No gene is listed for this step.
8. L-Cystathionine <=> L-Homocysteine. Reaction R01286. No gene is listed for this step.
9. L-Homocysteine <=> L-Methionine. 5-Methyltetrahydropteroyltri-L-glutamate + L-Homocysteine <=> Tetrahydropteroyltri-L-glutamate + L-Methionine (R04405, EC 2.1.1.14). Catalysed by 5-methyltetrahydropteroyltriglutamate--homocysteine methyltransferase: AGABI1DRAFT_113354 (AGABI1DRAFT113354).

[Photorespiration (module M00532, partly present)]
1. D-Ribulose 1,5-bisphosphate <=> 2-Phosphoglycolate + 3-Phospho-D-glycerate. Reaction R03140. No gene is listed for this step.
2. 2-Phosphoglycolate <=> Glycolate. Reaction R01334. No gene is listed for this step.
3. Glycolate + Oxygen <=> Glyoxylate + Hydrogen peroxide. Reaction R00475. No gene is listed for this step.
4. Hydrogen peroxide => Oxygen. 2 Hydrogen peroxide <=> Oxygen + 2 H2O (R00009, EC 1.11.1.6). Catalysed by catalase: AGABI1DRAFT_116622 (AGABI1DRAFT116622), AGABI1DRAFT_125561 (AGABI1DRAFT125561), AGABI1DRAFT_53795 (AGABI1DRAFT53795).
5. From the product of step 3: Glyoxylate + L-Glutamate <=> 2-Oxoglutarate + Glycine. Glycine + 2-Oxoglutarate <=> Glyoxylate + L-Glutamate (R00372, EC 2.6.1.44). Catalysed by alanine-glyoxylate transaminase / serine-glyoxylate transaminase / serine-pyruvate transaminase: AGABI1DRAFT_132065 (AGABI1DRAFT132065), AGABI1DRAFT_83342 (AGABI1DRAFT83342).
- Alternative to step 5: Glyoxylate <=> Glycine. L-Alanine + Glyoxylate <=> Pyruvate + Glycine (R00369, EC 2.6.1.44). Catalysed by alanine-glyoxylate transaminase / serine-glyoxylate transaminase / serine-pyruvate transaminase: AGABI1DRAFT_132065, AGABI1DRAFT_83342.
6. Glycine <=> L-Serine. Reaction R00945 (AGABI1DRAFT_129072, AGABI1DRAFT_87584), as in step 1 of module M00141.
7. L-Serine + Glyoxylate <=> Hydroxypyruvate + Glycine (R00588, EC 2.6.1.45). Catalysed by alanine-glyoxylate transaminase / serine-glyoxylate transaminase / serine-pyruvate transaminase: AGABI1DRAFT_132065, AGABI1DRAFT_83342.
8. Hydroxypyruvate <=> D-Glycerate. D-Glycerate + NAD+ <=> Hydroxypyruvate + NADH + H+ (R01388, EC 1.1.1.26). Catalysed by glyoxylate reductase: AGABI1DRAFT_99187 (AGABI1DRAFT99187).
9. D-Glycerate <=> 3-Phospho-D-glycerate. ATP + D-Glycerate <=> ADP + 3-Phospho-D-glycerate (R01514, EC 2.7.1.31). Catalysed by D-glycerate 3-kinase: AGABI1DRAFT_71924 (AGABI1DRAFT71924).
10. From the product of step 7: Glycine <=> Ammonia. Reaction R01221 (AGABI1DRAFT_97062, AGABI1DRAFT_113912, AGABI1DRAFT_111807), as in step 4 of module M00621.

[Riboflavin biosynthesis, fungi, GTP => riboflavin/FMN/FAD (module M00911, partly present)]
1. GTP <=> 2,5-Diamino-6-(5-phospho-D-ribosylamino)pyrimidin-4(3H)-one. GTP + 4 H2O <=> Formate + 2,5-Diamino-6-(5-phospho-D-ribosylamino)pyrimidin-4(3H)-one + 2 Orthophosphate (R00425, EC 3.5.4.25). Catalysed by GTP cyclohydrolase II: AGABI1DRAFT_113593 (AGABI1DRAFT113593).
2. 2,5-Diamino-6-(5-phospho-D-ribosylamino)pyrimidin-4(3H)-one => 2,5-Diamino-6-(5-phospho-D-ribitylamino)pyrimidin-4(3H)-one. 2,5-Diamino-6-(5-phospho-D-ribosylamino)pyrimidin-4(3H)-one + NADH + H+ <=> 2,5-Diamino-6-(5-phospho-D-ribitylamino)pyrimidin-4(3H)-one + NAD+ (R09375, EC 1.1.1.302). Catalysed by 2,5-diamino-6-(ribosylamino)-4(3H)-pyrimidinone 5'-phosphate reductase: AGABI1DRAFT_67276 (AGABI1DRAFT67276). Alternatively: 2,5-Diamino-6-(5-phospho-D-ribosylamino)pyrimidin-4(3H)-one + NADPH + H+ <=> 2,5-Diamino-6-(5-phospho-D-ribitylamino)pyrimidin-4(3H)-one + NADP+ (R09376, EC 1.1.1.302). Catalysed by 2,5-diamino-6-(ribosylamino)-4(3H)-pyrimidinone 5'-phosphate reductase: AGABI1DRAFT_67276.
3. 2,5-Diamino-6-(5-phospho-D-ribitylamino)pyrimidin-4(3H)-one <=> 5-Amino-6-(5'-phospho-D-ribitylamino)uracil. Reaction R09377. No gene is listed for this step.
4. 5-Amino-6-(5'-phospho-D-ribitylamino)uracil <=> 5-Amino-6-(1-D-ribitylamino)uracil. Reaction R07280. No gene is listed for this step.
5. New starting compound: D-Ribulose 5-phosphate <=> L-3,4-Dihydroxybutan-2-one 4-phosphate. D-Ribulose 5-phosphate <=> L-3,4-Dihydroxybutan-2-one 4-phosphate + Formate (R07281, EC 4.1.99.12). Catalysed by 3,4-dihydroxy 2-butanone 4-phosphate synthase: AGABI1DRAFT_54835 (AGABI1DRAFT54835).
6. 5-Amino-6-(1-D-ribitylamino)uracil + L-3,4-Dihydroxybutan-2-one 4-phosphate <=> 6,7-Dimethyl-8-(D-ribityl)lumazine. 5-Amino-6-(1-D-ribitylamino)uracil + L-3,4-Dihydroxybutan-2-one 4-phosphate <=> 6,7-Dimethyl-8-(D-ribityl)lumazine + 2 H2O + Orthophosphate (R04457, EC 2.5.1.78). Catalysed by 6,7-dimethyl-8-ribityllumazine synthase: AGABI1DRAFT_111109 (AGABI1DRAFT111109).
7. 6,7-Dimethyl-8-(D-ribityl)lumazine <=> Riboflavin. 2 6,7-Dimethyl-8-(D-ribityl)lumazine <=> Riboflavin + 5-Amino-6-(1-D-ribitylamino)uracil (R00066, EC 2.5.1.9). Catalysed by riboflavin synthase: AGABI1DRAFT_51761 (AGABI1DRAFT51761).
8. Riboflavin <=> FMN. ATP + Riboflavin <=> ADP + FMN (R00549, EC 2.7.1.26). Catalysed by riboflavin kinase: AGABI1DRAFT_58315 (AGABI1DRAFT58315).
9. FMN <=> FAD. ATP + FMN <=> Diphosphate + FAD (R00161, EC 2.7.7.2). Catalysed by FAD synthetase: AGABI1DRAFT_114671 (AGABI1DRAFT114671).

[NAD biosynthesis, tryptophan => quinolinate => NAD (module M00912, partly present)]
1. L-Tryptophan <=> L-Formylkynurenine. L-Tryptophan + Oxygen <=> L-Formylkynurenine (R00678, EC 1.13.11.52). Catalysed by indoleamine 2,3-dioxygenase: AGABI1DRAFT_107428 (AGABI1DRAFT107428), AGABI1DRAFT_34575 (AGABI1DRAFT34575), AGABI1DRAFT_60207 (AGABI1DRAFT60207), AGABI1DRAFT_85862 (AGABI1DRAFT85862).
2. L-Formylkynurenine <=> L-Kynurenine. Reaction R01959. No gene is listed for this step.
3. L-Kynurenine <=> 3-Hydroxy-L-kynurenine. L-Kynurenine + Oxygen + NADPH + H+ <=> 3-Hydroxy-L-kynurenine + NADP+ + H2O (R01960, EC 1.14.13.9). Catalysed by kynurenine 3-monooxygenase: AGABI1DRAFT_125224 (AGABI1DRAFT125224).
4. 3-Hydroxy-L-kynurenine <=> 3-Hydroxyanthranilate. 3-Hydroxy-L-kynurenine + H2O <=> 3-Hydroxyanthranilate + L-Alanine (R02668, EC 3.7.1.3). Catalysed by kynureninase: AGABI1DRAFT_111339 (AGABI1DRAFT111339).
5. 3-Hydroxyanthranilate <=> 2-Amino-3-carboxymuconate semialdehyde. 3-Hydroxyanthranilate + Oxygen <=> 2-Amino-3-carboxymuconate semialdehyde (R02665, EC 1.13.11.6). Catalysed by 3-hydroxyanthranilate 3,4-dioxygenase: AGABI1DRAFT_77052 (AGABI1DRAFT77052).
6. 2-Amino-3-carboxymuconate semialdehyde <=> Quinolinate. Quinolinate + H2O <=> 2-Amino-3-carboxymuconate semialdehyde (R04293). Non-enzymatic.
7. Quinolinate <=> Nicotinate D-ribonucleotide. Nicotinate D-ribonucleotide + Diphosphate + CO2 <=> Quinolinate + 5-Phospho-alpha-D-ribose 1-diphosphate (R03348, EC 2.4.2.19). Catalysed by nicotinate-nucleotide pyrophosphorylase (carboxylating): AGABI1DRAFT_120105 (AGABI1DRAFT120105).
8. Nicotinate D-ribonucleotide <=> Deamino-NAD+. ATP + Nicotinate D-ribonucleotide <=> Diphosphate + Deamino-NAD+ (R03005, EC 2.7.7.1, 2.7.7.18). Catalysed by nicotinamide mononucleotide adenylyltransferase: AGABI1DRAFT_56497 (AGABI1DRAFT56497).
9. Deamino-NAD+ <=> NAD+. ATP + Deamino-NAD+ + L-Glutamine + H2O <=> AMP + Diphosphate + NAD+ + L-Glutamate (R00257, EC 6.3.5.1). Catalysed by NAD+ synthase (glutamine-hydrolysing): AGABI1DRAFT_35688 (AGABI1DRAFT35688).

[Ubiquinone biosynthesis, eukaryotes, 4-hydroxybenzoate + polyprenyl-PP => ubiquinone (module M00128, partly present)]
1. 4-Hydroxybenzoate + all-trans-Polyprenyl diphosphate <=> 4-Hydroxy-3-polyprenylbenzoate. all-trans-Polyprenyl diphosphate + 4-Hydroxybenzoate <=> 4-Hydroxy-3-polyprenylbenzoate + Diphosphate (R05000, EC 2.5.1.39). Catalysed by 4-hydroxybenzoate polyprenyltransferase: AGABI1DRAFT_73134 (AGABI1DRAFT73134), AGABI1DRAFT_75742 (AGABI1DRAFT75742), AGABI1DRAFT_75748 (AGABI1DRAFT75748).
2. 4-Hydroxy-3-polyprenylbenzoate <=> 3,4-Dihydroxy-5-polyprenylbenzoate. 4-Hydroxy-3-polyprenylbenzoate + 2 Reduced [2Fe-2S] ferredoxin + Oxygen + 2 H+ <=> 3,4-Dihydroxy-5-polyprenylbenzoate + 2 Oxidized [2Fe-2S] ferredoxin + H2O (R08770, EC 1.14.15.45). Catalysed by 4-hydroxy-3-polyprenylbenzoate 5-hydroxylase / 2-methoxy-6-polyprenylphenol 4-hydroxylase: AGABI1DRAFT_36282 (AGABI1DRAFT36282).
3. 3,4-Dihydroxy-5-polyprenylbenzoate <=> 3-Methoxy-4-hydroxy-5-polyprenylbenzoate. 3,4-Dihydroxy-5-polyprenylbenzoate + S-Adenosyl-L-methionine <=> 3-Methoxy-4-hydroxy-5-polyprenylbenzoate + S-Adenosyl-L-homocysteine (R08771, EC 2.1.1.114). Catalysed by polyprenyldihydroxybenzoate methyltransferase / 3-demethylubiquinol 3-O-methyltransferase: AGABI1DRAFT_118851 (AGABI1DRAFT118851).
4. 3-Methoxy-4-hydroxy-5-polyprenylbenzoate <=> 2-Polyprenyl-6-methoxyphenol. 3-Methoxy-4-hydroxy-5-polyprenylbenzoate <=> 2-Polyprenyl-6-methoxyphenol + CO2 (R08772, EC 4.1.1.130). Catalysed by 4-hydroxy-3-methoxy-5-polyprenylbenzoate decarboxylase: AGABI1DRAFT_114485 (AGABI1DRAFT114485).
5. 2-Polyprenyl-6-methoxyphenol <=> 2-Methoxy-6-all-trans-polyprenyl-1,4-benzoquinol. 2-Polyprenyl-6-methoxyphenol + 2 Reduced [2Fe-2S] ferredoxin + Oxygen + 2 H+ <=> 2-Methoxy-6-all-trans-polyprenyl-1,4-benzoquinol + 2 Oxidized [2Fe-2S] ferredoxin + H2O (R13426, EC 1.14.15.46). Catalysed by 4-hydroxy-3-polyprenylbenzoate 5-hydroxylase / 2-methoxy-6-polyprenylphenol 4-hydroxylase: AGABI1DRAFT_36282.
6. 2-Methoxy-6-all-trans-polyprenyl-1,4-benzoquinol <=> 5-Methoxy-2-methyl-3-(all-trans-polyprenyl)benzene-1,4-diol. S-Adenosyl-L-methionine + 2-Methoxy-6-all-trans-polyprenyl-1,4-benzoquinol <=> S-Adenosyl-L-homocysteine + 5-Methoxy-2-methyl-3-(all-trans-polyprenyl)benzene-1,4-diol (R09737, EC 2.1.1.201). Catalysed by 2-methoxy-6-polyprenyl-1,4-benzoquinol methylase: AGABI1DRAFT_113964 (AGABI1DRAFT113964).
7. 5-Methoxy-2-methyl-3-(all-trans-polyprenyl)benzene-1,4-diol => 2-Polyprenyl-3-methyl-6-methoxy-1,4-benzoquinone. Reaction R13456. No gene is listed for this step.
8. 2-Polyprenyl-3-methyl-6-methoxy-1,4-benzoquinone <=> 2-Polyprenyl-3-methyl-5-hydroxy-6-methoxy-1,4-benzoquinone. Reaction R13408. No gene is listed for this step.
9. 2-Polyprenyl-3-methyl-5-hydroxy-6-methoxy-1,4-benzoquinone <=> Ubiquinone. 2-Polyprenyl-3-methyl-5-hydroxy-6-methoxy-1,4-benzoquinone + S-Adenosyl-L-methionine <=> Ubiquinone + S-Adenosyl-L-homocysteine (R08781, EC 2.1.1.64). Catalysed by polyprenyldihydroxybenzoate methyltransferase / 3-demethylubiquinol 3-O-methyltransferase: AGABI1DRAFT_118851.

[C5 isoprenoid biosynthesis, mevalonate pathway (module M00095, partly present)]
1. Acetyl-CoA <=> Acetoacetyl-CoA. Reaction R00238 (AGABI1DRAFT_113550, AGABI1DRAFT_112317, AGABI1DRAFT_32206, AGABI1DRAFT_51517), as in step 28 of module M00087.
2. Acetoacetyl-CoA + Acetyl-CoA <=> (S)-3-Hydroxy-3-methylglutaryl-CoA. (S)-3-Hydroxy-3-methylglutaryl-CoA + CoA <=> Acetyl-CoA + H2O + Acetoacetyl-CoA (R01978, EC 2.3.3.10). Catalysed by hydroxymethylglutaryl-CoA synthase: AGABI1DRAFT_112027 (AGABI1DRAFT112027).
3. (S)-3-Hydroxy-3-methylglutaryl-CoA <=> (R)-Mevalonate. (R)-Mevalonate + CoA + 2 NADP+ <=> (S)-3-Hydroxy-3-methylglutaryl-CoA + 2 NADPH + 2 H+ (R02082, EC 1.1.1.34). Catalysed by hydroxymethylglutaryl-CoA reductase (NADPH): AGABI1DRAFT_64187 (AGABI1DRAFT64187).
4. (R)-Mevalonate <=> (R)-5-Phosphomevalonate. Reaction R02245. No gene is listed for this step.
5. (R)-5-Phosphomevalonate <=> (R)-5-Diphosphomevalonate. ATP + (R)-5-Phosphomevalonate <=> ADP + (R)-5-Diphosphomevalonate (R03245, EC 2.7.4.2). Catalysed by phosphomevalonate kinase: AGABI1DRAFT_37523 (AGABI1DRAFT37523).
6. (R)-5-Diphosphomevalonate <=> Isopentenyl diphosphate. ATP + (R)-5-Diphosphomevalonate <=> ADP + Orthophosphate + Isopentenyl diphosphate + CO2 (R01121, EC 4.1.1.33). Catalysed by diphosphomevalonate decarboxylase: AGABI1DRAFT_116646 (AGABI1DRAFT116646).
7. Isopentenyl diphosphate <=> Dimethylallyl diphosphate (R01123, EC 5.3.3.2). Catalysed by isopentenyl-diphosphate Delta-isomerase: AGABI1DRAFT_110499 (AGABI1DRAFT110499).

[Siroheme biosynthesis, glutamyl-tRNA => siroheme (module M00846, partly present)]
1. L-Glutamyl-tRNA(Glu) <=> (S)-4-Amino-5-oxopentanoate. Reaction R04109. No gene is listed for this step.
2. (S)-4-Amino-5-oxopentanoate <=> 5-Aminolevulinate. Reaction R02272. No gene is listed for this step.
3. 5-Aminolevulinate <=> Porphobilinogen. Reaction R00036 (AGABI1DRAFT_112764), as in step 2 of module M00868.
4. Porphobilinogen <=> Hydroxymethylbilane. Reaction R00084 (AGABI1DRAFT_110307), as in step 3 of module M00868.
5. Hydroxymethylbilane <=> Uroporphyrinogen III. Reaction R03165 (AGABI1DRAFT_122520), as in step 4 of module M00868.
6. Uroporphyrinogen III <=> Precorrin 2. 2 S-Adenosyl-L-methionine + Uroporphyrinogen III <=> 2 S-Adenosyl-L-homocysteine + Precorrin 2 (R03194, EC 2.1.1.107). Catalysed by uroporphyrin-III C-methyltransferase: AGABI1DRAFT_67746 (AGABI1DRAFT67746).
